L-isoleucine biosynthesis II in Hyphomicrobium nitrativorans
Subsystem of Hyphomicrobium-nitrativorans (paromita98/RECONSTRUCTION-OF-GENOME-SCALE-METABOLIC-MODEL), a genome-scale metabolic model of Hyphomicrobium nitrativorans. It holds 16 reactions and 8 genes.

1. L-Leucine:2-oxoglutarate aminotransferase (rxn00806_c0), EC 2.6.1.42
   2-Oxoglutarate + L-Leucine <=> L-Glutamate + 4MOP  (cytosol)
   Genes: NC_022997_1_3575948_3575118

2. L-Valine:2-oxoglutarate aminotransferase (rxn00903_c0), EC 2.6.1.42
   2-Oxoglutarate + L-Valine <=> L-Glutamate + 3-Methyl-2-oxobutanoate  (cytosol)
   Genes: NC_022997_1_3575948_3575118

3. L-Isoleucine:2-oxoglutarate aminotransferase (rxn01575_c0), EC 2.6.1.42
   2-Oxoglutarate + L-Isoleucine <=> L-Glutamate + 3MOP  (cytosol)
   Genes: NC_022997_1_3575948_3575118

4. 2,3-Dihydroxy-3-methylbutanoate hydro-lyase (rxn00898_c0), EC 4.2.1.9
   2,3-Dihydroxy-isovalerate => H2O + 3-Methyl-2-oxobutanoate  (cytosol)
   Genes: NC_022997_1_1976921_1978561

5. (R)-2-Methylmalate hydro-lyase (rxn02749_c0), EC 4.2.1.35
   D-Citramalate <=> H2O + Citraconate  (cytosol)
   Genes: NC_022997_1_1195169_1196563 and NC_022997_1_1198317_1198919

6. (R)-2,3-Dihydroxy-3-methylbutanoate hydro-lyase (rxn15467_c0), EC 4.2.1.9
   (2R)-2,3-dihydroxy-3-methylbutanoate => H2O + 3-Methyl-2-oxobutanoate  (cytosol)
   Genes: NC_022997_1_1976921_1978561

7. pyruvate:pyruvate acetaldehydetransferase (decarboxylating) (rxn00003_c0), EC 2.2.1.6, 4.1.3.18
   2 Pyruvate + H+ => CO2 + ALCTT  (cytosol)
   Genes: NC_022997_1_2805689_2803992

8. 2-Acetolactate pyruvate-lyase (carboxylating) (rxn02185_c0), EC 2.2.1.6, 4.1.3.18
   ALCTT + TPP <=> Pyruvate + 2-Hydroxyethyl-ThPP  (cytosol)
   Genes: NC_022997_1_2805689_2803992

9. pyruvate:thiamin diphosphate acetaldehydetransferase (decarboxylating) (rxn00011_c0), EC 1.2.4.1
   Pyruvate + H+ + TPP => CO2 + 2-Hydroxyethyl-ThPP  (cytosol)
   Genes: (NC_022997_1_2274862_2275782 or NC_022997_1_304449_306038) and NC_022997_1_2805689_2803992

10. (S)-2-Aceto-2-hydroxybutanoate pyruvate-lyase (carboxylating) (rxn03194_c0), EC 2.2.1.6, 4.1.3.18
   2-Hydroxyethyl-ThPP + 2-Oxobutyrate <=> TPP + 2-Aceto-2-hydroxybutanoate  (cytosol)
   Genes: NC_022997_1_2805689_2803992

11. (S)-2-Acetolactate pyruvate-lyase (carboxylating) (rxn15491_c0), EC 2.2.1.6, 4.1.3.18
   TPP + (2S)-2-hydroxy-2-methyl-3-oxobutanoate <=> Pyruvate + 2-Hydroxyethyl-ThPP  (cytosol)
   Genes: NC_022997_1_2805689_2803992

12. pyruvate:2-oxobutanoate acetaldehydetransferase (decarboxylating) (rxn08043_c0), EC 2.2.1.6, 4.1.3.18
   Pyruvate + H+ + 2-Oxobutyrate => CO2 + 2-Aceto-2-hydroxybutanoate  (cytosol)
   Genes: NC_022997_1_2805689_2803992

13. ketol-acid reductoisomerase (2-Acetolactate) (rxn08764_c0), EC 1.1.1.86, 1.1.1.89
   H+ + NADPH + 2-Aceto-2-hydroxybutanoate <=> NADP + 2,3-Dihydroxy-3-methylvalerate  (cytosol)
   Genes: NC_022997_1_2802045_2801029

14. (R)-2,3-Dihydroxy-3-methylpentanoate hydro-lyase (rxn03437_c0), EC 4.2.1.9
   2,3-Dihydroxy-3-methylvalerate => H2O + 3MOP  (cytosol)
   Genes: NC_022997_1_1976921_1978561

15. dihydroxy-acid dehydratase (2,3-dihydroxy-3-methylpentanoate) (rxn09889_c0), EC 4.2.1.9
   2,3-Dihydroxy-3-methylvalerate => H2O + (R)-2-Oxo-3-methylpentanoate  (cytosol)
   Genes: NC_022997_1_1976921_1978561

16. pyruvate:pyruvate acetaldehydetransferase (decarboxylating) (rxn15021_c0), EC 2.2.1.6, 4.1.3.18
   2 Pyruvate + H+ => CO2 + (2S)-2-hydroxy-2-methyl-3-oxobutanoate  (cytosol)
   Genes: NC_022997_1_2805689_2803992

Genes: NC_022997_1_2805689_2803992, NC_022997_1_2274862_2275782, NC_022997_1_304449_306038, NC_022997_1_3575948_3575118, NC_022997_1_1976921_1978561, NC_022997_1_1195169_1196563, NC_022997_1_1198317_1198919, NC_022997_1_2802045_2801029